# Cardiolipin Biosynthesis CL(12:0/i-18:0/19:0/i-19:0) (SMP0194581)

Organism: Homo sapiens
Category: Metabolite Pathway / Metabolic

## Summary
Cardiolipin (CL) is an important component of the inner mitochondrial membrane where it constitutes about 20% of the total lipid composition. It is essential for the optimal function of numerous enzymes that are involved in mitochondrial energy metabolism (Wikipedia). Cardiolipin biosynthesis occurs mainly in the mitochondria, but there also exists an alternative synthesis route for CDP-diacylglycerol that takes place in the endoplasmic reticulum. This second route may supplement this pathway. All membrane-localized enzymes are coloured dark green in the image. First, dihydroxyacetone phosphate (or glycerone phosphate) from glycolysis is used by the cytosolic enzyme glycerol-3-phosphate dehydrogenase [NAD(+)] to synthesize sn-glycerol 3-phosphate. Second, the mitochondrial outer membrane enzyme glycerol-3-phosphate acyltransferase esterifies an acyl-group to the sn-1 position of sn-glycerol 3-phosphate to form 1-acyl-sn-glycerol 3-phosphate (lysophosphatidic acid or LPA). Third, the enzyme 1-acyl-sn-glycerol-3-phosphate acyltransferase converts LPA into phosphatidic acid (PA or 1,2-diacyl-sn-glycerol 3-phosphate) by esterifying an acyl-group to the sn-2 position of the glycerol backbone. PA is then transferred to the inner mitochondrial membrane to continue cardiolipin synthesis. Fourth, magnesium-dependent phosphatidate cytidylyltransferase catalyzes the conversion of PA into CDP-diacylglycerol. Fifth, CDP-diacylglycerol--glycerol-3-phosphate 3-phosphatidyltransferase synthesizes phosphatidylglycerophosphate (PGP). Sixth, phosphatidylglycerophosphatase and protein-tyrosine phosphatase dephosphorylates PGP to form phosphatidylglycerol (PG). Last, cardiolipin synthase catalyzes the synthesis of cardiolipin by transferring a phosphatidyl group from a second CDP-diacylglycerol to PG. It requires a divalent metal cation cofactor.

## References
PMID 16678169, PMID 21173190, PMID 22409430, PMID 18238778, PMID 24549054, PMID 7772607, PMID 14702039, PMID 17974005